Reactions with no subsystem in Candidatus Arthromitus sp. SFB-rat-Yit (part 2 of 3)
Subsystem of Path2Models BMID000000140526, a genome-scale metabolic model of Candidatus Arthromitus sp. SFB-rat-Yit. It holds 423 reactions and 171 genes.

reaction | equation | compartment | EC | gene rule | PMID
MNXR19386_i | CoA + CO(2) + an acetoacetyl-[acp] <-> acetyl-CoA(4-) + a malonyl-[acp] | intracellular | 2.3.1.180 | MetaCyc_GJV4_746_MONOMER or MetaCyc_GJV4_749_MONOMER | -
MNXR24531_i | CoA + CO(2) + a 3-oxo-behenoyl-[acp] <-> icosanoyl-CoA(4-) + a malonyl-[acp] | intracellular | 2.3.1.41 | MetaCyc_GJV4_746_MONOMER or MetaCyc_GJV4_749_MONOMER | -
MNXR37931_i | a cis-Δ3-decenoyl-[acp] + a malonyl-[acp] <-> a 3-oxo-cis-Δ5-dodecenoyl-[acp] + CO(2) + holo-[acyl-carrier protein] | intracellular | - | MetaCyc_GJV4_746_MONOMER or MetaCyc_GJV4_749_MONOMER | -
MNXR24130_i | H(+) + a 3-oxo-cis-Δ5-dodecenoyl-[acp] + NADPH <-> a 3R-hydroxy cis Δ5-dodecenoyl-[acp] + NADP(+) | intracellular | 1.1.1.100 | MetaCyc_GJV4_747_MONOMER | -
MNXR24131_i | a trans-Δ3-cis-Δ5-dodecenoyl-[acp] + H2O <-> a 3R-hydroxy cis Δ5-dodecenoyl-[acp] | intracellular | 4.2.1.59 | - | -
MNXR64039_i | H(+) + a cis-delta13-3-oxo-C32:1-[acp] + NADPH <-> a cis-delta13-3-hydroxyC32:1-[acp] + NADP(+) | intracellular | 1.1.1.100 | MetaCyc_GJV4_747_MONOMER | -
MNXR62733_i | H(+) + NADPH + 3-oxo-eicosatrienoyl-CoA <-> NADP(+) + 3-hydroxy-eicosatrienoyl-CoA | intracellular | 1.1.1.100 | MetaCyc_GJV4_747_MONOMER | -
MNXR23888_i | H(+) + a 3-oxo-petroslinoyl-[acp] + NADPH <-> a (R)-3-hydroxypetroselinoyl-[acp] + NADP(+) | intracellular | 1.1.1.100 | MetaCyc_GJV4_747_MONOMER | -
MNXR23889_i | a petrosel-2-enoyl-[acp] + H2O <-> a (R)-3-hydroxypetroselinoyl-[acp] | intracellular | 4.2.1.- | - | -
MNXR23861_i | H(+) + NADPH + an acetoacetyl-[acp] <-> NADP(+) + a (R)-3-hydroxybutanoyl-[acp] | intracellular | 1.1.1.100 | MetaCyc_GJV4_747_MONOMER | -
MNXR20006_i | H2O + a crotonyl-[acp] <-> a (R)-3-hydroxybutanoyl-[acp] | intracellular | 4.2.1.59 | - | -
MNXR21506_i | H(+) + a 3-oxo-glutaryl-[acp] methyl ester + NADPH <-> a 3R-hydroxyglutaryl-[acp] methyl ester + NADP(+) | intracellular | 1.1.1.100 | MetaCyc_GJV4_747_MONOMER | -
MNXR64079_i | H(+) + a cis,cis-delta17,29-3-oxo-C48:2-[acp] + NADPH <-> a cis,cis-delta17,29-3-hydroxyC48:2-[acp] + NADP(+) | intracellular | 1.1.1.100 | MetaCyc_GJV4_747_MONOMER | -
MNXR64035_i | H(+) + a cis-delta9-3-oxo-C28:1-[acp] + NADPH <-> a cis-delta9-3-hydroxyC28:1-[acp] + NADP(+) | intracellular | 1.1.1.100 | MetaCyc_GJV4_747_MONOMER | -
MNXR64021_i | H(+) + a cis-delta11-3-oxo-C30:1-[acp] + NADPH <-> a cis-delta11-3-hydroxyC30:1-[acp] + NADP(+) | intracellular | 1.1.1.100 | MetaCyc_GJV4_747_MONOMER | -
MNXR23882_i | H(+) + NADPH + a 3-oxo-palmitoyl-[acp] <-> an (R)-3-hydroxypalmitoyl-[acp] + NADP(+) | intracellular | 1.1.1.100 | MetaCyc_GJV4_747_MONOMER | -
MNXR20008_i | H2O + a trans hexadecenoyl-[acp] <-> an (R)-3-hydroxypalmitoyl-[acp] | intracellular | 4.2.1.59 | - | -
MNXR64043_i | H(+) + a cis-delta21-3-oxo-C40:1-[acp] + NADPH <-> a cis-delta21-3-hydroxyC40:1-[acp] + NADP(+) | intracellular | 1.1.1.100 | MetaCyc_GJV4_747_MONOMER | -
MNXR64075_i | H(+) + a cis,cis-delta11,23-3-oxo-C42:2-[acp] + NADPH <-> a cis,cis-delta11,23-3-hydroxyC42:2-[acp] + NADP(+) | intracellular | 1.1.1.100 | MetaCyc_GJV4_747_MONOMER | -
MNXR23894_i | H(+) + a cis-vaccen-2-enoyl-[acp] + NADPH <-> a cis-vaccenoyl-[acp] + NADP(+) | intracellular | - | - | -
MNXR37890_i | H(+) + cis-vaccenate + holo-[acyl-carrier protein] <-> a cis-vaccenoyl-[acp] + H2O | intracellular | 3.1.2.14 | - | -
MNXR64012_i | H(+) + a cis-delta19-3-oxo-C38:1-[acp] + NADPH <-> a cis-delta19-3-hydroxyC38:1-[acp] + NADP(+) | intracellular | 1.1.1.100 | MetaCyc_GJV4_747_MONOMER | -
MNXR23874_i | H(+) + NADPH + a 3-oxo-dodecanoyl-[acp] <-> a (R)-3-hydroxydodecanoyl-[acp] + NADP(+) | intracellular | 1.1.1.100 | MetaCyc_GJV4_747_MONOMER | -
MNXR23875_i | H2O + a trans dodec-2-enoyl-[acp] <-> a (R)-3-hydroxydodecanoyl-[acp] | intracellular | 4.2.1.59 | - | -
MNXR64031_i | H(+) + a cis,cis-delta13,25-3-oxo-C44:2-[acp] + NADPH <-> a cis,cis-delta13,25-3-hydroxyC44:2-[acp] + NADP(+) | intracellular | 1.1.1.100 | MetaCyc_GJV4_747_MONOMER | -
MNXR64058_i | H(+) + a cis,cis-delta5,17-3-oxo-C36:2-[acp] + NADPH <-> a cis,cis-delta5,17-3-hydroxyC36:2[acp] + NADP(+) | intracellular | 1.1.1.100 | MetaCyc_GJV4_747_MONOMER | -
MNXR23862_i | H(+) + NADPH + a crotonyl-[acp] <-> NADP(+) + a butyryl-[acp] | intracellular | 1.3.1.39 | MetaCyc_GJV4_1174_MONOMER | -
MNXR23948_i | H(+) + NADH(2-) + a crotonyl-[acp] <-> a butyryl-[acp] + NAD(+) | intracellular | 1.3.1.9 | - | -
MNXR23952_i | H(+) + NADH(2-) + a trans dodec-2-enoyl-[acp] <-> a dodecanoyl-[acp] + NAD(+) | intracellular | 1.3.1.9 | - | -
MNXR37884_i | CO(2) + a 3-oxo-myristoyl-[acp] + holo-[acyl-carrier protein] <-> a dodecanoyl-[acp] + a malonyl-[acp] | intracellular | 2.3.1.41 | - | -
MNXR62017_i | H(+) + holo-[acyl-carrier protein] + malonyl-CoA <-> CoA + a malonyl-[acp] | intracellular | 2.3.1.39 | MetaCyc_GJV4_748_MONOMER | -
MNXR36778_i | a 3-oxo-cis-vaccenoyl-[acp] + CO(2) + holo-[acyl-carrier protein] <-> a palmitoleoyl-[acp] + a malonyl-[acp] | intracellular | 2.3.1.179 | - | -
MNXR37888_i | H2O + a palmitoleoyl-[acp] <-> H(+) + holo-[acyl-carrier protein] + palmitoleate | intracellular | 3.1.2.14 | - | -
MNXR37885_i | CO(2) + a 3-oxo-palmitoyl-[acp] + holo-[acyl-carrier protein] <-> a myristoyl-[acp] + a malonyl-[acp] | intracellular | 2.3.1.41 | - | -
MNXR23953_i | H(+) + NADH(2-) + a trans tetradec-2-enoyl-[acp] <-> a myristoyl-[acp] + NAD(+) | intracellular | 1.3.1.9 | - | -
MNXR23880_i | H(+) + NADPH + a trans tetradec-2-enoyl-[acp] <-> NADP(+) + a myristoyl-[acp] | intracellular | 1.3.1.39 | - | -
MNXR23892_i | H(+) + a 3-oxo-cis-vaccenoyl-[acp] + NADPH <-> a (R)-3-hydroxy-cis-vaccenoyl-[acp] + NADP(+) | intracellular | 1.1.1.100 | MetaCyc_GJV4_747_MONOMER | -
MNXR23893_i | a (R)-3-hydroxy-cis-vaccenoyl-[acp] <-> a cis-vaccen-2-enoyl-[acp] + H2O | intracellular | 4.2.1.59 | - | -
MNXR64025_i | H(+) + a cis,cis-delta17,35-3-oxo-C54:2-[acp] + NADPH <-> a cis,cis-delta17,35-3-hydroxyC54:2-[acp] + NADP(+) | intracellular | 1.1.1.100 | MetaCyc_GJV4_747_MONOMER | -
MNXR23872_i | H(+) + NADPH + a trans-Δ2-decenoyl-[acp] <-> NADP(+) + a decanoyl-[acp] | intracellular | 1.3.1.39 | MetaCyc_GJV4_1174_MONOMER | -
MNXR23951_i | H(+) + NADH(2-) + a trans-Δ2-decenoyl-[acp] <-> a decanoyl-[acp] + NAD(+) | intracellular | 1.3.1.9 | - | -
MNXR37883_i | CO(2) + a 3-oxo-dodecanoyl-[acp] + holo-[acyl-carrier protein] <-> a decanoyl-[acp] + a malonyl-[acp] | intracellular | 2.3.1.41 | - | -
MNXR37882_i | CO(2) + a 3-oxo-decanoyl-[acp] + holo-[acyl-carrier protein] <-> an octanoyl-[acp] + a malonyl-[acp] | intracellular | 2.3.1.41 | - | -
MNXR23950_i | H(+) + NADH(2-) + a trans oct-2-enoyl-[acp] <-> an octanoyl-[acp] + NAD(+) | intracellular | 1.3.1.9 | - | -
MNXR23869_i | H(+) + NADPH + a trans oct-2-enoyl-[acp] <-> NADP(+) + an octanoyl-[acp] | intracellular | 1.3.1.39 | MetaCyc_GJV4_1174_MONOMER | -
MNXR20965_i | H(+) + a 3-oxo-cis-Δ7-tetradecenoyl-[acp] + NADPH <-> a 3R-hydroxy cis Δ7-tetradecenoyl-[acp] + NADP(+) | intracellular | 1.1.1.100 | MetaCyc_GJV4_747_MONOMER | -
MNXR20966_i | a 3R-hydroxy cis Δ7-tetradecenoyl-[acp] <-> a trans-Δ3-cis-Δ7-tetradecenoyl-[acp] + H2O | intracellular | 4.2.1.59 | - | -
MNXR20967_i | H(+) + a trans-Δ3-cis-Δ7-tetradecenoyl-[acp] + NADPH <-> a cis-Δ7-tetradecenoyl-[acp] + NADP(+) | intracellular | 1.3.1.10 | MetaCyc_GJV4_1174_MONOMER | -
MNXR37316_i | a 3-oxo-cis-Δ9-hexadecenoyl-[acp] + CO(2) + holo-[acyl-carrier protein] <-> a cis-Δ7-tetradecenoyl-[acp] + a malonyl-[acp] | intracellular | 2.3.1.41 | - | -
MNXR37881_i | CO(2) + a 3-oxo-octanoyl-[acp] + holo-[acyl-carrier protein] <-> a malonyl-[acp] + a hexanoyl-[acp] | intracellular | 2.3.1.41 | - | -
MNXR37315_i | a 3-oxo-cis-Δ7-tetradecenoyl-[acp] + CO(2) + holo-[acyl-carrier protein] <-> a cis-Δ5-dodecenoyl-[acp] + a malonyl-[acp] | intracellular | 2.3.1.41 | - | -
MNXR24132_i | H(+) + a trans-Δ3-cis-Δ5-dodecenoyl-[acp] + NADPH <-> a cis-Δ5-dodecenoyl-[acp] + NADP(+) | intracellular | 1.3.1.10 | MetaCyc_GJV4_1174_MONOMER | -
MNXR23871_i | H(+) + NADPH + a 3-oxo-decanoyl-[acp] <-> NADP(+) + an (R)-3-hydroxydecanoyl-[acp] | intracellular | 1.1.1.100 | MetaCyc_GJV4_747_MONOMER | -
MNXR20342_i | H2O + a trans-Δ2-decenoyl-[acp] <-> an (R)-3-hydroxydecanoyl-[acp] | intracellular | 4.2.1.59 | - | -
MNXR64091_i | H(+) + a cis,cis-delta19,31-3-oxo-C50:2-[acp] + NADPH <-> a cis,cis-delta19,31-3-hydroxyC50:2-[acp] + NADP(+) | intracellular | 1.1.1.100 | MetaCyc_GJV4_747_MONOMER | -
MNXR64037_i | H(+) + a cis,cis-delta9,21-3-oxo-C40:2-[acp] + NADPH <-> a cis,cis-delta9,21-3-hydroxyC40:2-[acp] + NADP(+) | intracellular | 1.1.1.100 | MetaCyc_GJV4_747_MONOMER | -
MNXR23866_i | H(+) + NADPH + a trans hex-2-enoyl-[acp] <-> NADP(+) + a hexanoyl-[acp] | intracellular | 1.3.1.39 | MetaCyc_GJV4_1174_MONOMER | -
MNXR23949_i | H(+) + NADH(2-) + a trans hex-2-enoyl-[acp] <-> a hexanoyl-[acp] + NAD(+) | intracellular | 1.3.1.9 | - | -
MNXR23934_i | H(+) + NADH(2-) + a trans-octadec-2-enoyl-[acp] <-> a stearoyl-[acp] + NAD(+) | intracellular | 1.3.1.9 | - | -
MNXR63775_i | H2O + a stearoyl-[acp] <-> H(+) + stearate + holo-[acyl-carrier protein] | intracellular | 3.1.2.14 | - | -
MNXR38007_i | 1-palmitoyl-sn-glycerol 3-phosphate + a palmitoyl-[acp] <-> dipalmitoyl phosphatidate + holo-[acyl-carrier protein] | intracellular | 2.3.1.51 | - | -
RXN3O-1803 | a palmitoyl-[acp] + a malonyl-[acp] <-> a 3-oxo-stearoyl-[acp] + CO(2) + holo-[acyl-carrier protein] | intracellular | - | - | -
MNXR23932_i | H(+) + a 3-oxo-stearoyl-[acp] + NADPH <-> a (R)-3-hydroxystearoyl-[acp] + NADP(+) | intracellular | 1.1.1.100 | - | -
MNXR23933_i | a trans-octadec-2-enoyl-[acp] + H2O <-> a (R)-3-hydroxystearoyl-[acp] | intracellular | 4.2.1.59 | - | -
MNXR64085_i | H(+) + a cis,cis-delta11,29-3-oxo-C48:2-[acp] + NADPH <-> a cis,cis-delta11,29-3-hydroxy C48:2-[acp] + NADP(+) | intracellular | 1.1.1.100 | MetaCyc_GJV4_747_MONOMER | -
MNXR23868_i | H(+) + NADPH + a 3-oxo-octanoyl-[acp] <-> a (R)-3-hydroxyoctanoyl-[acp] + NADP(+) | intracellular | 1.1.1.100 | MetaCyc_GJV4_747_MONOMER | -
MNXR20007_i | H2O + a trans oct-2-enoyl-[acp] <-> a (R)-3-hydroxyoctanoyl-[acp] | intracellular | 4.2.1.59 | - | -
MNXR23876_i | H(+) + NADPH + a trans dodec-2-enoyl-[acp] <-> NADP(+) + a dodecanoyl-[acp] | intracellular | 1.3.1.39 | MetaCyc_GJV4_1174_MONOMER | -
MNXR64074_i | H(+) + a cis,cis-delta21,39-3-oxo-C58:2-[acp] + NADPH <-> a cis,cis-delta21,39-3-hydroxyC58:2-[acp] + NADP(+) | intracellular | 1.1.1.100 | MetaCyc_GJV4_747_MONOMER | -
MNXR24442_i | NADPH + a 3-oxo-behenoyl-[acp] <-> NADP(+) + a (R)-3-hydroxybehenoyl-[acp] | intracellular | 1.1.1.100 | MetaCyc_GJV4_747_MONOMER | -
MNXR24505_i | H2O + a trans-docos-2-enoyl-[acp] <-> a (R)-3-hydroxybehenoyl-[acp] | intracellular | 4.2.1.- | - | -
MNXR64040_i | H(+) + a cis,cis-delta7,19-3-oxo-C38:2-[acp] + NADPH <-> a cis,cis-delta7,19-3-hydroxyC38:2-[acp] + NADP(+) | intracellular | 1.1.1.100 | MetaCyc_GJV4_747_MONOMER | -
Acyl-[acyl-carrier protein]:NADP+ oxidoreductase | H(+) + a trans-2-enoyl-[acyl-carrier protein] + NADPH <-> NADP(+) + acyl-[acyl-carrier protein] | intracellular | 1.3.1.10, 1.3.1.39 | MetaCyc_GJV4_1174_MONOMER | -
MNXR64011_i | H(+) + a cis,cis-delta13,31-3-oxo-C50:2-[acp] + NADPH <-> a cis,cis-delta13,31-3-hydroxy C50:2-[acp] + NADP(+) | intracellular | 1.1.1.100 | MetaCyc_GJV4_747_MONOMER | -
MNXR21510_i | H(+) + a 3-oxo-pimelyl-[acp] methyl ester + NADPH <-> a 3R-hydroxypimelyl-[acp] methyl ester + NADP(+) | intracellular | 1.1.1.100 | MetaCyc_GJV4_747_MONOMER | -
MNXR23883_i | H(+) + NADPH + a trans hexadecenoyl-[acp] <-> a palmitoyl-[acp] + NADP(+) | intracellular | 1.3.1.39 | - | -
MNXR23954_i | H(+) + NADH(2-) + a trans hexadecenoyl-[acp] <-> a palmitoyl-[acp] + NAD(+) | intracellular | 1.3.1.9 | - | -
MNXR63788_i | H(+) + a palmitoyl-[acp] + malonyl-CoA <-> a 3-oxo-stearoyl-[acp] + CoA + CO(2) | intracellular | 2.3.1.41 | - | -
MNXR20389_i | glycine + a [glycine-cleavage complex H protein] N6-lipoyl-L-lysine <-> a [glycine-cleavage complex H protein] N6-aminomethyldihydrolipoyl-L-lysine + CO(2) | intracellular | 1.4.4.2 | - | -
MNXR47463_i | CO(2) + an acetoacetyl-[acp] + holo-[acyl-carrier protein] <-> acetyl-[acyl-carrier protein] + a malonyl-[acp] | intracellular | 2.3.1.41 | MetaCyc_GJV4_746_MONOMER or MetaCyc_GJV4_749_MONOMER | -
MNXR22918_i | H(+) + NADH(2-) + an [apo BCAA dehydrogenase E2 protein] N6-lipoyl-L-lysine <-> an [apo BCAA dehydrogenase E2 protein] N6-dihydrolipoyl-L-lysine + NAD(+) | intracellular | 1.8.1.4 | - | -
hydrogen:NAD+, ferredoxin oxidoreductase | 5 H(+) + NADH(2-) + 2 reduced ferredoxin <-> 2 oxidized ferredoxin + NAD(+) + 2 H2 | intracellular | 1.12.1.4 | MetaCyc_GJV4_812_MONOMER | -
hydrogen:ferredoxin oxidoreductase | 2 H(+) + reduced ferredoxin <-> oxidized ferredoxin + H2 | intracellular | 1.12.7.2, 1.12.99.- | MetaCyc_GJV4_812_MONOMER | -
MNXR19616_i | H(+) + NADPH + a 3-oxoacyl-[acp] <-> NADP(+) + a (3R)-3-hydroxyacyl-[acyl-carrier protein] | intracellular | 1.1.1.100 | MetaCyc_GJV4_747_MONOMER | -
MNXR19611_i | H2O + a trans-2-enoyl-[acyl-carrier protein] <-> a (3R)-3-hydroxyacyl-[acyl-carrier protein] | intracellular | 4.2.1.59 | MetaCyc_GJV4_744_MONOMER | -
MNXR21508_i | H(+) + an enoylglutaryl-[acp] methyl ester + NADPH <-> a glutaryl-[acp] methyl ester + NADP(+) | intracellular | 1.3.1.10 | MetaCyc_GJV4_1174_MONOMER | -
MNXR23878_i | H(+) + NADPH + a 3-oxo-myristoyl-[acp] <-> NADP(+) + an (3R)-3-hydroxymyristoyl-[acp] | intracellular | 1.1.1.100 | MetaCyc_GJV4_747_MONOMER | -
MNXR23879_i | H2O + a trans tetradec-2-enoyl-[acp] <-> an (3R)-3-hydroxymyristoyl-[acp] | intracellular | 4.2.1.59 | - | -
MNXR64024_i | H(+) + a cis,cis-delta5,23-3-oxo-C42:2-[acp] + NADPH <-> a cis,cis-delta5,23-3-hydroxyC42:2-[acp] + NADP(+) | intracellular | 1.1.1.100 | MetaCyc_GJV4_747_MONOMER | -
MNXR64052_i | H(+) + a cis-delta7-3-oxo-C26:1-[acp] + NADPH <-> a cis-delta7-3-hydroxyC26:1-[acp] + NADP(+) | intracellular | 1.1.1.100 | MetaCyc_GJV4_747_MONOMER | -
MNXR21512_i | H(+) + an enoylpimelyl-[acp] methyl ester + NADPH <-> a pimelyl-[acp] methyl ester + NADP(+) | intracellular | 1.3.1.10 | MetaCyc_GJV4_1174_MONOMER | -
MNXR64017_i | H(+) + a cis,cis-delta15,33-3-oxo-C52:2-[acp] + NADPH <-> a cis,cis-delta15,33-3-hydroxy C52:2-[acp] + NADP(+) | intracellular | 1.1.1.100 | MetaCyc_GJV4_747_MONOMER | -
MNXR64073_i | H(+) + a cis,cis-delta9,27-3-oxo-C46:2-[acp] + NADPH <-> a cis,cis-delta9,27-3-hydroxyC46:2-[acp] + NADP(+) | intracellular | 1.1.1.100 | MetaCyc_GJV4_747_MONOMER | -
MNXR64065_i | H(+) + a cis,cis-delta15,27-3-oxo-C46:2-[acp] + NADPH <-> a cis,cis-delta15,27-3-hydroxyC46:2-[acp] + NADP(+) | intracellular | 1.1.1.100 | MetaCyc_GJV4_747_MONOMER | -
MNXR64080_i | H(+) + a cis-delta5-3-oxo-C24:1-[acp] + NADPH <-> a cis-delta5-3-hydroxyC24:1-[acp] + NADP(+) | intracellular | 1.1.1.100 | - | -
MNXR20971_i | H(+) + a trans-Δ3-cis-Δ9-hexadecenoyl-[acp] + NADPH <-> NADP(+) + a palmitoleoyl-[acp] | intracellular | 1.3.1.10 | MetaCyc_GJV4_1174_MONOMER | -
MNXR64056_i | H(+) + a cis,cis-delta7,25-3-oxo-C44:2-[acp] + NADPH <-> a cis,cis-delta7,25-3-hydroxyC44:2-[acp] + NADP(+) | intracellular | 1.1.1.100 | MetaCyc_GJV4_747_MONOMER | -
MNXR64059_i | H(+) + a cis,cis-delta19,37-3-oxo-C56:2-[acp] + NADPH <-> a cis,cis-delta19,37-3-hydroxy-C56:2-[acp] + NADP(+) | intracellular | 1.1.1.100 | MetaCyc_GJV4_747_MONOMER | -
MNXR62742_i | H(+) + NADPH + a 3-oxo-docosapentaenoyl [acp] <-> NADP(+) + 3R-hydroxy-docosapentaenoyl [acp] | intracellular | 1.1.1.100 | - | -
MNXR20969_i | H(+) + a 3-oxo-cis-Δ9-hexadecenoyl-[acp] + NADPH <-> a 3R-hydroxy cis Δ9-hexadecenoyl-[acp] + NADP(+) | intracellular | 1.1.1.100 | - | -
MNXR20970_i | a 3R-hydroxy cis Δ9-hexadecenoyl-[acp] <-> a trans-Δ3-cis-Δ9-hexadecenoyl-[acp] + H2O | intracellular | 4.2.1.59 | - | -
RXN3O-5293 | a stearoyl-[acp] + NADP(+) <-> a trans-octadec-2-enoyl-[acp] + NADPH + H(+) | intracellular | - | - | -
MNXR64051_i | H(+) + a cis-delta15-3-oxo-C34:1-[acp] + NADPH <-> a cis-delta15-3-hydroxyC34:1-[acp] + NADP(+) | intracellular | 1.1.1.100 | MetaCyc_GJV4_747_MONOMER | -
MNXR23864_i | H(+) + NADPH + a 3-oxo-hexanoyl-[acp] <-> an (R)-3-hydroxyhexanoyl-[acp] + NADP(+) | intracellular | 1.1.1.100 | - | -
MNXR23865_i | H2O + a trans hex-2-enoyl-[acp] <-> an (R)-3-hydroxyhexanoyl-[acp] | intracellular | 4.2.1.59 | - | -
MNXR64086_i | H(+) + a cis-delta17-3-oxo-C36:1-[acp] + NADPH <-> a cis-delta17-3-hydroxyC36:1-[acp] + NADP(+) | intracellular | 1.1.1.100 | - | -
MNXR63000_i | H(+) + CoA + H2O + N-acetylglutaminylglutamine <-> acetyl-CoA(4-) + 2 L-glutamine zwitterion | intracellular | - | - | -
MNXR61851_i | CoA + acetoacetyl-CoA <-> 2 acetyl-CoA(4-) | intracellular | 2.3.1.9 | - | -
MNXR63001_i | L-glutamate + N-acetylglutaminylglutamine amide <-> L-glutamine zwitterion + N-acetylglutaminylglutamine | intracellular | - | MetaCyc_GJV4_1111_MONOMER | -
MNXR61902_i | H2O + a [protein]-L-glutamine <-> NH4(+) + peptidyl-glutamate | intracellular | 3.5.1.44 | MetaCyc_GJV4_506_MONOMER | -
MNXR24126_i | diphosphate(3-) + AMP + a tRNA 2-thiouridine34 + a [TusE sulfur carrier protein]-L-cysteine <-> a tRNA uridine34 + a [TusE sulfur carrier protein]-S-sulfanylcysteine + ATP | intracellular | - | MetaCyc_GJV4_738_MONOMER | -
MNXR14612_i | diphosphate(3-) + RNA <-> RNA + ribonucleoside triphosphate | intracellular | 2.7.7.48, 2.7.7.6 | MetaCyc_GJV4_1243_MONOMER or MetaCyc_GJV4_1277_MONOMER or MetaCyc_GJV4_1278_MONOMER | -
MNXR17217_i | RNA + ribonucleoside diphosphate <-> RNA + phosphate | intracellular | 2.7.7.56, 2.7.7.8 | MetaCyc_GJV4_656_MONOMER | -
MNXR3900_i | H2O + dATP <-> H(+) + diphosphate(3-) + dAMP | intracellular | 3.6.1.- | MetaCyc_GJV4_754_MONOMER | -
MNXR63935_i | Dimethylallyl diphosphate + polynucleotide <-> diphosphate(3-) + a tRNA containing N6-dimethylallyladenosine | intracellular | 2.5.1.75 | MetaCyc_GJV4_669_MONOMER | -
MNXR63945_i | H(+) + diphosphate(3-) + GTP <-> H(+) + guanosine 3'-diphosphate 5'-triphosphate + H2O | intracellular | 3.1.7.2 | MetaCyc_GJV4_754_MONOMER | -
MNXR63196_i | 2 H(+) + diphosphate(3-) + AMP + a [tRNAIle2]-2-lysidine34 <-> a [tRNAIle2]-cytidine34 + ATP + L-lysinium(1+) | intracellular | 6.3.4.19 | MetaCyc_GJV4_1316_MONOMER | -
MNXR20434_i | ATP + a glutamine synthase <-> diphosphate(3-) + adenylyl-glutamine synthase | intracellular | 2.7.7.42 | MetaCyc_GJV4_25_MONOMER | -
MNXR20176_i | a biotinylated [BCCP monomer] + diphosphate(3-) + AMP <-> a [biotin-carboxyl-carrier protein monomer] + ATP + biotin | intracellular | 6.3.4.15 | MetaCyc_GJV4_1096_MONOMER | -
MNXR61616_i | 2 H(+) + a citrate lyase apo-[acyl-carrier protein] + 2'-(5''-triphosphoribosyl)-3'-dephospho-CoA <-> diphosphate(3-) + a citrate lyase holo-[acyl-carrier protein] | intracellular | 2.7.7.61 | MetaCyc_GJV4_1234_MONOMER | -
superoxide:superoxide oxidoreductase | 2 H(+) + 2 superoxide <-> hydrogen peroxide + dioxygen | intracellular | 1.15.1.1 | - | -
MNXR20792_i | (S)-4,5-dihydroxypentane-2,3-dione <-> (2S,4S)-2-methyl-2,4-dihydroxydihydrofuran-3-one | intracellular | - | - | -
MNXR20794_i | H2O + (2S,4S)-2-methyl-2,4-dihydroxydihydrofuran-3-one <-> (2S,4S)-2-methyl-2,3,3,4-tetrahydroxytetrahydrofuran | intracellular | - | - | -
MNXR62124_i | (S)-4,5-dihydroxypentane-2,3-dione <-> (2R,4S)-2-methyl-2,4-dihydroxydihydrofuran-3-one | intracellular | - | - | -
MNXR62125_i | H2O + (2R,4S)-2-methyl-2,4-dihydroxydihydrofuran-3-one <-> (2R,4S)-2-methyltetrahydrofuran-2,3,3,4-tetrol | intracellular | - | - | -
MNXR63002_i | 2-Hydroxy-2,4-pentadienoate <-> (3Z)-2-oxopent-3-enoate | intracellular | - | - | -
MNXR37313_i | beta-D-glucose 1-phosphate(2-) <-> alpha-D-glucose 1-phosphate(2-) | intracellular | - | - | -
MNXR37839_i | alpha-D-glucose 1-phosphate(2-) <-> a debranched limit dextrin + phosphate | intracellular | 2.4.1.1 | MetaCyc_GJV4_297_MONOMER | -
MNXR63884_i | H2O + limit dextrin <-> alpha-maltotetraose + a debranched limit dextrin | intracellular | 3.2.1.33 | - | -
MNXR19762_i | beta-D-glucose + a debranched limit dextrin <-> a limit dextrin with short branches + H2O | intracellular | 3.2.1.33 | - | -
MNXR63669_i | limit dextrin <-> a limit dextrin with short branches | intracellular | 2.4.1.25 | - | -
MNXR39730_i | beta-D-glucose + alpha-maltotetraose <-> alpha-maltotriose + beta-maltose | intracellular | 2.4.1.25 | - | -
MNXR39720_i | H2O + alpha-maltotriose <-> beta-maltose + alpha-D-glucose | intracellular | 3.2.1.20 | MetaCyc_GJV4_700_MONOMER | -
MNXR62020_i | H2O + alpha-D-glucose <-> alpha-D-glucose + alpha-D-glucose | intracellular | 3.2.1.20 | MetaCyc_GJV4_700_MONOMER | -
MNXR14493_i | H2O + alpha-maltose <-> 2 alpha-D-glucose | intracellular | 3.2.1.107, 3.2.1.20, 3.2.1.22, 3.2.1.48, 3.2.1.84 | MetaCyc_GJV4_700_MONOMER | -
MNXR14470_i | H2O + nigerose <-> 2 alpha-D-glucose | intracellular | 3.2.1.-, 3.2.1.20, 3.2.1.3 | MetaCyc_GJV4_499_MONOMER or MetaCyc_GJV4_893_MONOMER | -
MNXR63885_i | phosphate + alpha-D-glucose <-> alpha-D-glucose 1-phosphate(2-) + alpha-D-glucose | intracellular | 2.4.1.1 | MetaCyc_GJV4_297_MONOMER | -
MNXR37560_i | a linear malto-oligosaccharide + phosphate <-> a linear malto-oligosaccharide + alpha-D-glucose 1-phosphate(2-) | intracellular | 2.4.1.1 | MetaCyc_GJV4_297_MONOMER | -
MNXR37629_i | a long-linear glucan + phosphate <-> a long-linear glucan + alpha-D-glucose 1-phosphate(2-) | intracellular | 2.4.1.1 | MetaCyc_GJV4_297_MONOMER | -
MNXR61973_i | limit dextrin + alpha-D-glucose 1-phosphate(2-) <-> glycogen + phosphate | intracellular | 2.4.1.1 | MetaCyc_GJV4_297_MONOMER | -
MNXR37145_i | alpha-maltotetraose + alpha-D-glucose 1-phosphate(2-) <-> glycogen + phosphate | intracellular | 2.4.1.1 | MetaCyc_GJV4_297_MONOMER | -
MNXR37050_i | beta-D-glucose + alpha-D-glucose 1-phosphate(2-) <-> beta-cellobiose + phosphate | intracellular | 2.4.1.20 | MetaCyc_GJV4_1023_MONOMER | -
MNXR36908_i | H2O + cellodextrin <-> beta-cellobiose | intracellular | 3.2.1.176, 3.2.1.91 | - | -
MNXR62577_i | H2O + maltotetraose <-> 2 beta-cellobiose | intracellular | 3.2.1.-, 3.2.1.91 | - | -
1,4-alpha-D-Glucan:orthophosphate alpha-D-glucosyltransferase | linear maltodextrin + phosphate <-> linear maltodextrin + alpha-D-glucose 1-phosphate(2-) | intracellular | 2.4.1.1 | MetaCyc_GJV4_297_MONOMER | -
D-Glucose-1-phosphate phosphohydrolase | H2O + alpha-D-glucose 1-phosphate(2-) <-> D-glucopyranose + phosphate | intracellular | 3.1.3.10 | - | -
MNXR39737_i | alpha-maltotriose + alpha-D-glucose 1-phosphate(2-) <-> alpha-maltotetraose + phosphate | intracellular | 2.4.1.1 | MetaCyc_GJV4_297_MONOMER | -
MNXR37051_i | cellodextrin + phosphate <-> a 1,4-β-D-glucan + alpha-D-glucose 1-phosphate(2-) | intracellular | 2.4.1.49 | - | -
MNXR62578_i | maltotetraose <-> cellulose + H2O | intracellular | 3.2.1.- | - | -
MNXR49662_i | cellodextrin <-> cellulose + H2O | intracellular | 3.2.1.4 | MetaCyc_GJV4_499_MONOMER or MetaCyc_GJV4_893_MONOMER | -
MNXR37677_i | purine ribonucleoside + arsenate(2-) <-> ribose-1-arsenate + purine nucleobase | intracellular | 2.4.2.1 | MetaCyc_GJV4_321_MONOMER | -
RXN-14029 | a purine 2'-deoxyribonucleoside: + phosphate <-> purine nucleobase + 2-deoxy-alpha-D-ribose 1-phosphate(2-) | intracellular | - | MetaCyc_GJV4_321_MONOMER | -
MNXR37237_i | purine ribonucleoside + phosphate <-> alpha-D-ribose 1-phosphate(2-) + purine nucleobase | intracellular | 2.4.2.1 | MetaCyc_GJV4_321_MONOMER | -
MNXR62083_i | H(+) + pyrimidine nucleoside + phosphate <-> alpha-D-ribose 1-phosphate(2-) + pyrimidine nucleobase | intracellular | 2.4.2.2 | MetaCyc_GJV4_1009_MONOMER | -
MNXR9199_i | a pseudouridine2605 in 23S rRNA <-> a 23S rRNA uridine2605 | intracellular | 5.4.99.22 | MetaCyc_GJV4_112_MONOMER or MetaCyc_GJV4_791_MONOMER | -
MNXR58378_i | UDP + mycophenolic acid O-acyl-glucuronide <-> mycophenolate + UDP-alpha-D-glucuronate(3-) | intracellular | 2.4.1.17 | MetaCyc_GJV4_1163_MONOMER | -
MNXR58379_i | H(+) + UDP + mycophenolic acid phenolic glucuronide <-> mycophenolate + UDP-alpha-D-glucuronate(3-) | intracellular | 2.4.1.17 | MetaCyc_GJV4_1163_MONOMER | -
MNXR62183_i | UDP + triiodothyroacetate ester glucuronide <-> 3,3',5-triiodothyroacetate + UDP-alpha-D-glucuronate(3-) | intracellular | 2.4.1.17 | MetaCyc_GJV4_1163_MONOMER | -
MNXR62184_i | H(+) + UDP + triiodothyroacetate ether glucuronide <-> 3,3',5-triiodothyroacetate + UDP-alpha-D-glucuronate(3-) | intracellular | 2.4.1.17 | MetaCyc_GJV4_1163_MONOMER | -
MNXR63657_i | H(+) + UDP + oleanolate 3 beta-D-glucuronoside <-> oleanolate + UDP-alpha-D-glucuronate(3-) | intracellular | 2.4.1.17 | MetaCyc_GJV4_1163_MONOMER | -
MNXR64126_i | (-)-cotinine + UDP-alpha-D-glucuronate(3-) <-> cotinine-glucuronide + UDP | intracellular | 2.4.1.17 | MetaCyc_GJV4_1163_MONOMER | -
MNXR62179_i | H(+) + UDP + L-thyroxine acyl β-D-glucuronide <-> thyroxine + UDP-alpha-D-glucuronate(3-) | intracellular | 2.4.1.17 | MetaCyc_GJV4_1163_MONOMER | -